Pyrimidine metabolism in Anaerococcus prevotii ACS 065 V Col13
Subsystem of EMBL GEMs Anaerococcus prevotii ACS 065 V Col13, a genome-scale metabolic model of Anaerococcus prevotii ACS 065 V Col13. It holds 4 reactions and 3 genes.
The model file names no subsystems; reactions are grouped by the subsystem or pathway that their identifiers have in BiGG, VMH, KEGG or MetaCyc, so a group may be only a fragment of its pathway.

- DCMP + H+ + H2O <-> DUMP + Ammonium in the cytosol. DCMP deaminase (EC 3.5.4.12), encoded by WP_004833954.1.
- Cytosine + Alpha-D-Ribose 1-phosphate -> Cytidine + Phosphate in the cytosol. Pyrimidine-nucleoside phosphorylase (cytosine) (EC 2.4.2.2), encoded by WP_004835045.1.
- Cytidine + ITP -> CMP + H+ + IDP in the cytosol. ITP:cytidine 5'-phosphotransferase (EC 2.7.1.48), encoded by WP_004834847.1.
- ITP + Uridine -> H+ + IDP + UMP in the cytosol. Uridine kinase (ITP:Uridine) (EC 2.7.1.48), encoded by WP_004834847.1.